A KEGG organism pathway
Organism: Vreelandella venusta Y2 (Prokaryotes > Bacteria > other Gammaproteobacteria > Vreelandella)
Derived from the reference map by orthology, which does not show that the pathway is active here.

[Reaction sequence 1]
(1) Catechol => cis,cis-Muconate. Catechol + Oxygen <=> cis,cis-Muconate (R00817, EC 1.13.11.1). Catalysed by catechol 1,2-dioxygenase: catA (CLM76_07020), catA (CLM76_07050).
(2) cis,cis-Muconate <=> (S)-5-Oxo-2,5-dihydrofuran-2-acetate (R06989, EC 5.5.1.1). Catalysed by muconate cycloisomerase: CLM76_07010.
(3) (S)-5-Oxo-2,5-dihydrofuran-2-acetate <=> 2-Oxo-2,3-dihydrofuran-5-acetate (R06990, EC 5.3.3.4). Catalysed by muconolactone D-isomerase: catC (CLM76_07015).
(4) 2-Oxo-2,3-dihydrofuran-5-acetate => 3-Oxoadipate. 2-Oxo-2,3-dihydrofuran-5-acetate + H2O <=> 3-Oxoadipate (R02991, EC 3.1.1.24). Catalysed by 3-oxoadipate enol-lactonase / 4-carboxymuconolactone decarboxylase: CLM76_07185.

[Further reactions]
4-Hydroxy-2-oxopentanoate => Acetaldehyde + Pyruvate. Acetaldehyde + Pyruvate <=> 4-Hydroxy-2-oxopentanoate (R00750, EC 4.1.3.39). Catalysed by 4-hydroxy 2-oxovalerate aldolase: CLM76_17715.
2-Hydroxymuconate <=> gamma-Oxalocrotonate (R03966, EC 5.3.2.6). Catalysed by 4-oxalocrotonate tautomerase: CLM76_06040, CLM76_06920.
3-Oxoadipyl-CoA => Succinyl-CoA + Acetyl-CoA. Succinyl-CoA + Acetyl-CoA <=> CoA + 3-Oxoadipyl-CoA (R00829, EC 2.3.1.16, 2.3.1.174). Catalysed by acetyl-CoA acyltransferase: CLM76_13120; 3-oxoadipyl-CoA thiolase: pcaF (CLM76_07180).
3,4-Dihydroxybenzoate => 3-Carboxy-cis,cis-muconate. 3,4-Dihydroxybenzoate + Oxygen <=> 3-Carboxy-cis,cis-muconate (R01631, EC 1.13.11.3). Catalysed by protocatechuate 3,4-dioxygenase, alpha subunit: pcaG (CLM76_07195); protocatechuate 3,4-dioxygenase, beta subunit: pcaH (CLM76_07190).
3-Carboxy-cis,cis-muconate => 2-Carboxy-2,5-dihydro-5-oxofuran-2-acetate. 2-Carboxy-2,5-dihydro-5-oxofuran-2-acetate <=> 3-Carboxy-cis,cis-muconate (R03307, EC 5.5.1.2). Catalysed by 3-carboxy-cis,cis-muconate cycloisomerase: CLM76_07165.
2-Carboxy-2,5-dihydro-5-oxofuran-2-acetate <=> 2-Oxo-2,3-dihydrofuran-5-acetate. 2-Carboxy-2,5-dihydro-5-oxofuran-2-acetate <=> 2-Oxo-2,3-dihydrofuran-5-acetate + CO2 (R03470, EC 4.1.1.44). Catalysed by 4-carboxymuconolactone decarboxylase: CLM76_06820; 3-oxoadipate enol-lactonase / 4-carboxymuconolactone decarboxylase: CLM76_07185.
4-Hydroxybenzoate <=> 3,4-Dihydroxybenzoate. 4-Hydroxybenzoate + Oxygen + NADPH + H+ <=> 3,4-Dihydroxybenzoate + NADP+ + H2O (R01298, EC 1.14.13.2). Catalysed by p-hydroxybenzoate 3-monooxygenase: pobA (CLM76_07225).
3-Hydroxypimeloyl-CoA => 3-Oxopimeloyl-CoA. 3-Hydroxypimeloyl-CoA + NAD+ <=> 3-Oxopimeloyl-CoA + NADH + H+ (R05305, EC 1.1.1.35). Catalysed by 3-hydroxyacyl-CoA dehydrogenase / enoyl-CoA hydratase / 3-hydroxybutyryl-CoA epimerase / enoyl-CoA isomerase: CLM76_13115; 3-hydroxyacyl-CoA dehydrogenase: CLM76_14945.
3-Oxopimeloyl-CoA => Glutaryl-CoA. 3-Oxopimeloyl-CoA + CoA <=> Glutaryl-CoA + Acetyl-CoA (R05586, EC 2.3.1.16). Catalysed by acetyl-CoA acyltransferase: CLM76_13120.
Glutaryl-CoA => Crotonoyl-CoA. Glutaryl-CoA + Electron-transferring flavoprotein <=> Crotonoyl-CoA + Reduced electron-transferring flavoprotein + CO2 (R02488, EC 1.3.8.6). Catalysed by glutaryl-CoA dehydrogenase: CLM76_09810.
Crotonoyl-CoA => (S)-3-Hydroxybutanoyl-CoA. (S)-3-Hydroxybutanoyl-CoA <=> Crotonoyl-CoA + H2O (R03026, EC 4.2.1.17). Catalysed by 3-hydroxyacyl-CoA dehydrogenase / enoyl-CoA hydratase / 3-hydroxybutyryl-CoA epimerase / enoyl-CoA isomerase: CLM76_13115.
(S)-3-Hydroxybutanoyl-CoA => Acetoacetyl-CoA. (S)-3-Hydroxybutanoyl-CoA + NADP+ <=> Acetoacetyl-CoA + NADPH + H+ (R01976, EC 1.1.1.157). Catalysed by 3-hydroxybutyryl-CoA dehydrogenase: CLM76_14890, CLM76_06955, CLM76_11170.
Acetoacetyl-CoA => Acetyl-CoA. 2 Acetyl-CoA <=> CoA + Acetoacetyl-CoA (R00238, EC 2.3.1.16, 2.3.1.9). Catalysed by acetyl-CoA C-acetyltransferase: CLM76_03600, CLM76_12975, CLM76_13075; acetyl-CoA acyltransferase: CLM76_13120.
Glutaconyl-1-CoA => Crotonoyl-CoA. Glutaconyl-1-CoA <=> Crotonoyl-CoA + CO2 (R03028, EC 1.3.8.6, 7.2.4.5). Catalysed by carboxybiotin decarboxylase: CLM76_09975.
Benzoate => (1R,6S)-1,6-Dihydroxycyclohexa-2,4-diene-1-carboxylate. Benzoate + NADH + H+ + Oxygen <=> (1R,6S)-1,6-Dihydroxycyclohexa-2,4-diene-1-carboxylate + NAD+ (R05621, EC 1.14.12.10). Catalysed by benzoate/toluate 1,2-dioxygenase subunit alpha: CLM76_07025, CLM76_07055; benzoate/toluate 1,2-dioxygenase subunit beta: benB (CLM76_07030), benB (CLM76_07060); benzoate/toluate 1,2-dioxygenase reductase component: CLM76_07035.
(1R,6S)-1,6-Dihydroxycyclohexa-2,4-diene-1-carboxylate => Catechol. (1R,6S)-1,6-Dihydroxycyclohexa-2,4-diene-1-carboxylate + NAD+ <=> Catechol + NADH + CO2 + H+ (R00813, EC 1.3.1.25). Catalysed by dihydroxycyclohexadiene carboxylate dehydrogenase: benD (CLM76_07040).
Benzoate => (1R,6S)-1,6-Dihydroxycyclohexa-2,4-diene-1-carboxylate. Benzoate + NADPH + H+ + Oxygen <=> (1R,6S)-1,6-Dihydroxycyclohexa-2,4-diene-1-carboxylate + NADP+ (R05622, EC 1.14.12.10). Catalysed by benzoate/toluate 1,2-dioxygenase subunit alpha: CLM76_07025, CLM76_07055; benzoate/toluate 1,2-dioxygenase subunit beta: benB; benzoate/toluate 1,2-dioxygenase reductase component: CLM76_07035.

[Compounds on the reference map, across all species]
Pyruvate; Acetyl-CoA; Oxaloacetate; Acetaldehyde; Catechol; Succinyl-CoA; Phenol; 4-Hydroxybenzoate; Benzoate; 2,3-Dihydroxybenzoate; 3,4-Dihydroxybenzoate; Acetoacetyl-CoA; Benzoyl-CoA; Glutaryl-CoA; Hydroquinone; 3-Hydroxybenzoate; 2-Hydroxy-2,4-pentadienoate; 2,5-Dihydroxybenzoate; 2-Hydroxymuconate semialdehyde; 3-Oxoadipate; Crotonoyl-CoA; Pimeloyl-CoA; (S)-3-Hydroxybutanoyl-CoA; 3-Carboxy-cis,cis-muconate; 2-Carboxy-2,5-dihydro-5-oxofuran-2-acetate; Benzene; Resorcinol; 2-Maleylacetate; 3-Oxoadipyl-CoA; Glutaconyl-1-CoA; cis,cis-Muconate; 2-Hydroxymuconate; 4-Methoxybenzoate; Benzene-1,2,4-triol; 4-Hydroxybenzoyl-CoA; gamma-Oxalocrotonate; 2-Oxo-2,3-dihydrofuran-5-acetate; 4-Hydroxy-2-oxopentanoate; 2-Pyrone-4,6-dicarboxylate; 3-Hydroxy-cis,cis-muconate; 4-Oxocyclohexanecarboxylate; cis-1,2-Dihydrobenzene-1,2-diol; 4-Carboxy-4-hydroxy-2-oxoadipate; (1E,3E)-4-Hydroxybuta-1,3-diene-1,2,4-tricarboxylate; trans-4-Hydroxycyclohexanecarboxylate; (1E)-4-Oxobut-1-ene-1,2,4-tricarboxylate; 3-Carboxy-2-hydroxymuconate semialdehyde; 4-Carboxy-2-hydroxymuconate semialdehyde; 3-Carboxy-2,5-dihydro-5-oxofuran-2-acetate; 2-Hydroxy-2-hydropyrone-4,6-dicarboxylate; Parapyruvate; 4-Methylene-2-oxoglutarate; (1R,6S)-1,6-Dihydroxycyclohexa-2,4-diene-1-carboxylate; Cyclohexa-1,5-diene-1-carbonyl-CoA; 2-Aminobenzenesulfonate; 3-Sulfocatechol; 3-Hydroxypimeloyl-CoA; 3-Oxopimeloyl-CoA; 6-Carboxyhex-2-enoyl-CoA; 6-Hydroxycyclohex-1-ene-1-carbonyl-CoA; Cyclohexa-2,5-diene-1-carbonyl-CoA; Cyclohexa-1,4-diene-1-carbonyl-CoA; Cyclohex-1-ene-1-carbonyl-CoA; 2-Hydroxycyclohexane-1-carbonyl-CoA; 2-Oxocyclohexane-1-carbonyl-CoA; 6-Oxocyclohex-1-ene-1-carbonyl-CoA; Cyclohexane-1-carboxylate; Cyclohexane-1-carbonyl-CoA; 5-Carboxy-2-pentenoyl-CoA; (S)-5-Oxo-2,5-dihydrofuran-2-acetate; 3,4-Didehydroadipyl-CoA; 3,4-Didehydroadipyl-CoA semialdehyde; 2,3-Epoxy-2,3-dihydrobenzoyl-CoA; 2,6-Dihydroxybenzoate; cis-4-Hydroxycyclohexane-1-carboxylate; 4-Oxocyclohex-2-ene-1-carboxylate; 4-Oxocyclohex-2,5-dienecarboxylate

This pathway is Benzoate degradation - Vreelandella venusta Y2.
KEGG pathway hhh00362
Class: Metabolism > Xenobiotics biodegradation and metabolism

[Modules complete in this genome]
Benzoate degradation, benzoate => catechol / methylbenzoate => methylcatechol (M00551)
Catechol ortho-cleavage, catechol => 3-oxoadipate (M00568)

[Related pathways]
Glycolysis / Gluconeogenesis; Citrate cycle (TCA cycle); Tyrosine metabolism; Phenylalanine metabolism; Chlorocyclohexane and chlorobenzene degradation; Aminobenzoate degradation; Folate biosynthesis
